De Novo Triacylglycerol Biosynthesis TG(18:3(9Z,12Z,15Z)/18:4(6Z,9Z,12Z,15Z)/20:1(11Z)) (SMP0091116, PW092136)

Organism: Rattus norvegicus
Category: Metabolite Pathway / Metabolic

Description:
A triglyceride (TG, triacylglycerol, TAG, or triacylglyceride) is an ester derived from glycerol and three fatty acids. Triglycerides are the main constituents of body fat in humans and other animals, as well as vegetable fat. They are also present in the blood to enable the bidirectional transference of adipose fat and blood glucose from the liver, and are a major component of human skin oils (Wikipedia). De novo biosynthesis of triglycerides is also known as the phosphatidic acid pathway, and it is mainly associated with the liver and adipose tissue. All membrane-localized enzymes are coloured dark green in the image. First, dihydroxyacetone phosphate (or glycerone phosphate) from glycolysis is used by the cytosolic enzyme glycerol-3-phosphate dehydrogenase [NAD(+)] to synthesize sn-glycerol 3-phosphate. Second, the mitochondrial outer membrane enzyme glycerol-3-phosphate acyltransferase esterifies an acyl-group to the sn-1 position of sn-glycerol 3-phosphate to form 1-acyl-sn-glycerol 3-phosphate (lysophosphatidic acid or LPA). The next three steps are localized to the endoplasmic reticulum membrane. The enzyme 1-acyl-sn-glycerol-3-phosphate acyltransferase converts LPA into phosphatidic acid (1,2-diacyl-sn-glycerol 3-phosphate) by esterifying an acyl-group to the sn-2 position of the glycerol backbone. Next, magnesium-dependent phosphatidate phosphatase catalyzes the conversion of phosphatidic acid into diacylglycerol. Last, the enzyme diacylglycerol O-acyltransferase synthesizes triacylglycerol from diacylglycerol and a fatty acyl-CoA.

Reactions:
1. NADH + Dihydroxyacetone phosphate + Hydrogen Ion => NAD + Glycerol 3-phosphate; enzyme: Glycerol-3-phosphate dehydrogenase [NAD(+)], cytoplasmic (Gpd1l)
2. alpha-Linolenoyl-CoA + Glycerol 3-phosphate => Coenzyme A + LPA(18:3(9Z,12Z,15Z)/0:0); enzyme: Glycerol-3-phosphate acyltransferase 2, mitochondrial (Gpat2)
3. Transport: LPA(18:3(9Z,12Z,15Z)/0:0) [Mitochondrial Outer Membrane] => LPA(18:3(9Z,12Z,15Z)/0:0) [Endoplasmic Reticulum Membrane]
4. LPA(18:3(9Z,12Z,15Z)/0:0) + Stearidonoyl-CoA => Coenzyme A + PA(18:3(9Z,12Z,15Z)/18:4(6Z,9Z,12Z,15Z)); enzyme: 1-acylglycerol-3-phosphate O-acyltransferase 1
5. Water + PA(18:3(9Z,12Z,15Z)/18:4(6Z,9Z,12Z,15Z)) => DG(18:3(9Z,12Z,15Z)/18:4(6Z,9Z,12Z,15Z)/0:0) + Phosphate; enzyme: Lipin 2
6. Gondoyl-CoA + DG(18:3(9Z,12Z,15Z)/18:4(6Z,9Z,12Z,15Z)/0:0) => TG(18:3(9Z,12Z,15Z)/18:4(6Z,9Z,12Z,15Z)/20:1(11Z)) + Coenzyme A; enzyme: Diacylglycerol O-acyltransferase (Dgat1)

Linked pathways:
Glycolysis via Dihydroxyacetone phosphate

Proteins:
Glycerol-3-phosphate dehydrogenase [NAD(+)] (Gpd1l, D3ZAP9); Glycerol-3-phosphate acyltransferase 2, mitochondrial (Gpat2, D3ZI76); 1-acylglycerol-3-phosphate O-acyltransferase 1; Lipin 2; Diacylglycerol O-acyltransferase 1 (Dgat1, Q9ERM3)

Metabolites:
Coenzyme A; DG(18:3(9Z,12Z,15Z)/18:4(6Z,9Z,12Z,15Z)/0:0); Dihydroxyacetone phosphate; Glycerol 3-phosphate; Gondoyl-CoA; Hydrogen Ion; LPA(18:3(9Z,12Z,15Z)/0:0); NAD; NADH; PA(18:3(9Z,12Z,15Z)/18:4(6Z,9Z,12Z,15Z)); Phosphate; Stearidonoyl-CoA; TG(18:3(9Z,12Z,15Z)/18:4(6Z,9Z,12Z,15Z)/20:1(11Z)); Water; alpha-Linolenoyl-CoA

References:
PMID 15057822, PMID 22673903